Nucleotide Metabolism in an organism or community that the file does not name
Subsystem of 868_or_mb1_mdr_rdr_dp_mb2_lib_bz_fix (JorgeAEP/JorgeEspejel_MasterThesis), a genome-scale metabolic model of an organism or community that the file does not name. It holds 19 reactions and 7 genes.
The model file names no subsystems; reactions are grouped by the subsystem or pathway that their identifiers have in BiGG, VMH, KEGG or MetaCyc, so a group may be only a fragment of its pathway.

reaction | equation | compartment | EC | gene rule | PMID
ADPRDP_1: ADPribose diphosphatase | ADPribose + H2O => AMP + Alpha-D-Ribose 5-phosphate + 2 H+ | cytosol | - | NCJNGA_03458 | -
AIRC4: NCAIR synthetase and NCAIR mutase | 5-amino-1-(5-phospho-D-ribosyl)imidazole + ATP + Bicarbonate => 5-amino-1-(5-phospho-D-ribosyl)imidazole-4-carboxylate + ADP + H+ + Phosphate | cytosol | - | NCJNGA_01407 | -
CDDTPP: DTTP cytidine 5'-phosphotransferase | Cytidine + DTTP <=> CMP + DTDP + H+ | cytosol | - | NCJNGA_02725 | -
CTPS1: CTP synthase  NH3 | ATP + Ammonium + UTP => ADP + CTP + 2 H+ + Phosphate | cytosol | 6.3.4.2 | NCJNGA_03521 | -
CYTDK1_1: Cytidine kinase (ATP) | ATP + Cytidine => ADP + CMP + H+ | cytosol | - | NCJNGA_02725 | -
CYTK11_1: Cytidylate kinase (dCMP,dGTP) | Cytidine + DGTP <=> CMP + DGDP + H+ | cytosol | - | NCJNGA_02725 | -
DACTPP: DATP cytidine 5'-phosphotransferase | Cytidine + DATP => CMP + DADP + H+ | cytosol | - | NCJNGA_02725 | -
DAUPP: DATP uridine 5'-phosphotransferase | DATP + Uridine => DADP + UMP + H+ | cytosol | - | NCJNGA_02725 | -
DCPP: DCTP cytidine 5'-phosphotransferase | Cytidine + DCTP => CMP + DCDP + H+ | cytosol | - | NCJNGA_02725 | -
DTUPP: DTTP uridine 5'-phosphotransferase | DTTP + Uridine => DTDP + UMP + H+ | cytosol | - | NCJNGA_02725 | -
DUCYTP: DUTP cytidine 5'-phosphotransferase | Cytidine + DUTP => CMP + DUDP + H+ | cytosol | - | NCJNGA_02725 | -
DUUPP: DUTP uridine 5'-phosphotransferase | DUTP + Uridine => DUDP + UMP + H+ | cytosol | - | NCJNGA_02725 | -
MCSNAH: 5-Methylcytosine aminohydrolase | 5-Methylcytosine + H2O + H+ => Ammonium + Thymine | cytosol | 3.5.4.1 | NCJNGA_00260 or NCJNGA_00838 or NCJNGA_02641 | -
UCPP: UTP cytidine 5'-phosphotransferase | Cytidine + UTP => CMP + UDP + H+ | cytosol | - | NCJNGA_02725 | -
UDCTPP: DCTP uridine 5'-phosphotransferase | DCTP + Uridine => DCDP + UMP + H+ | cytosol | - | NCJNGA_02725 | -
UDUPP: UTP uridine 5'-phosphotransferase | Uridine + UTP => UDP + UMP + H+ | cytosol | - | NCJNGA_02725 | -
URIK1_1: Uridine kinase (ATP:Uridine) | ATP + Uridine => ADP + UMP + H+ | cytosol | - | NCJNGA_02725 | -
URIK2_1: Uridine kinase (GTP:Uridine) | GTP + Uridine => GDP + UMP + H+ | cytosol | - | NCJNGA_02725 | -
URIK3_1: Uridine kinase (ITP:Uridine) | ITP + Uridine => IDP + UMP + H+ | cytosol | - | NCJNGA_02725 | -